Purine metabolism in Fenollaria massiliensis
Subsystem of 938288.17 (emmamglass/ProbioticsAndWomensHealth), a genome-scale metabolic model of Fenollaria massiliensis. It holds 59 reactions and 56 genes.
The model file names no subsystems; reactions are grouped by the subsystem or pathway that their identifiers have in BiGG, VMH, KEGG or MetaCyc, so a group may be only a fragment of its pathway.
Gene identifiers with a prefix, such as pbq:C3V37_01590, appear to be sequence matches in KEGG and can belong to other species.

1. Adenylate Cyclase, Nucleus, EC 4.6.1.1
   ATP => PPi + H+ + cAMP  (cytosol)
   Genes: pbq:C3V37_01590 or bof:FQV39_14950 or aba:Acid345_2395 or ter:Tery_3412 or pel:SAR11G3_00208 or lfs:HFV01_24045

2. Guanylate Cyclase, Nucleus, EC 4.6.1.1, 4.6.1.2
   GTP => cGMP + PPi + H+  (cytosol)
   Genes: pbq:C3V37_01590 or bof:FQV39_14950 or aba:Acid345_2395 or ter:Tery_3412 or pel:SAR11G3_00208 or lfs:HFV01_24045

3. APS:ATP adenylyltransferase, EC 2.7.7.53
   APS + ATP => Sulfate + AppppA + H+  (cytosol)
   Genes: pho:PH1001

4. P1,P4-Bis(5'-Adenosyl)-Tetraphosphate Adenylohydrolase, EC 3.6.1.17, 3.6.1.61
   H2O + AppppA <=> ATP + AMP + H+  (cytosol)
   Genes: mrb:Mrub_1608

5. ADP:ATP adenylyltransferase, EC 2.7.7.53
   ADP + ATP => Phosphate + H+ + AppppA  (cytosol)
   Genes: pho:PH1001

6. 5-carboxyamino-1-(5-phospho-D-ribosyl)imidazole carboxymutase, EC 5.4.99.18
   5'-Phosphoribosyl-4-carboxy-5-aminoimidazole => 5-phosphoribosyl-5-carboxyaminoimidazole + H+  (cytosol)
   Genes: pbq:C3V37_01675

7. ADENPRIBOSYLTRAN-RXN, EC 2.4.2.7, 2.4.2.8
   Adenine + PRPP => PPi + AMP + H+  (cytosol)
   Genes: pbq:C3V37_04780 or pbq:C3V37_02445 or syf:Synpcc7942_2454

8. Diphosphate 5-Phospho-Alpha-D-Ribosyltransferase, EC 2.4.2.22, 2.4.2.7, 2.4.2.8
   PRPP + Guanine => GMP + PPi + H+  (cytosol)
   Genes: pbq:C3V37_04780 or pbq:C3V37_02445 or syf:Synpcc7942_2454

9. 5'-AMP nucleotidase, EC 3.1.3.5
   H2O + GMP <=> Phosphate + Guanosine  (cytosol)
   Genes: pste:PSTEL_08495 or gpa:GPA_27650 or bpf:BpOF4_05935 or pri:PRIO_0585

10. Guanylate Kinase, EC 2.7.4.8
   ATP + H+ + GMP <=> ADP + GDP  (cytosol)
   Genes: pbq:C3V37_02060

11. 1-(5'-Phosphoribosyl)-5-Amino-4-Imidazolecarboxamide:Pyrophosphate Phosphoribosyltransferase, EC 2.4.2.7
   5-Amino-4-imidazolecarboxyamide + PRPP => AICAR + PPi + H+  (cytosol)
   Genes: pbq:C3V37_04780 or syf:Synpcc7942_2454

12. 10-Formyltetrahydrofolate:5'-phosphoribosyl-5-amino-4-, EC 2.1.2.3
   10-Formyltetrahydrofolate + AICAR <=> FAICAR + Tetrahydrofolate  (cytosol)
   Genes: pbq:C3V37_01660

13. Phosphoribosylglycinamide Formyltransferase, EC 2.1.2.2
   10-Formyltetrahydrofolate + GAR <=> H+ + Tetrahydrofolate + N-Formyl-GAR  (cytosol)
   Genes: pbq:C3V37_01665

14. Phosphoribosylformylglycinamidine Synthase, EC 6.3.5.3
   H2O + ATP + L-Glutamine + N-Formyl-GAR => 5'-Phosphoribosylformylglycinamidine + ADP + Phosphate + L-Glutamate + H+  (cytosol)
   Genes: pbq:C3V37_01565

15. Phosphoribosylformylglycinamidine Cyclo-Ligase, EC 6.3.3.1
   ATP + 5'-Phosphoribosylformylglycinamidine <=> AIR + ADP + Phosphate + H+  (cytosol)
   Genes: pbq:C3V37_01670 or bpro:PMF13cell1_05378 or clt:CM240_2724

16. IMP 1,2-hydrolase (decyclizing), EC 2.1.2.3, 3.5.4.10
   FAICAR => H2O + IMP  (cytosol)
   Genes: pbq:C3V37_01660

17. 5'-AMP nucleotidase, EC 3.1.3.5, 3.1.3.99
   IMP + H2O <=> Inosine + Phosphate  (cytosol)
   Genes: pste:PSTEL_08495 or gpa:GPA_27650 or bpf:BpOF4_05935 or pri:PRIO_0585

18. ADENYLOSUCCINATE-SYNTHASE-RXN, EC 6.3.4.4
   GTP + L-Aspartate + IMP => Adenylosuccinate + Phosphate + GDP + 2 H+  (cytosol)
   Genes: pbq:C3V37_03265

19. 6-N-(1,2-dicarboxyethyl)AMP AMP-lyase, EC 4.3.2.2
   Adenylosuccinate <=> AMP + Fumarate  (cytosol)
   Genes: pbq:C3V37_03270

20. 6-N-(1,2-Dicarboxyethyl)Amp Amp-Lyase, EC 4.3.2.2
   SAICAR <=> Fumarate + AICAR  (cytosol)
   Genes: pbq:C3V37_03270

21. IMP dehydrogenase, EC 1.1.1.205
   H2O + NAD + IMP <=> NADH + H+ + XMP  (cytosol)
   Genes: pbq:C3V37_03505

22. Xanthosine 5'-Phosphate Phosphohydrolase, EC 3.1.3.5
   XMP + H2O => Xanthosine + Phosphate  (cytosol)
   Genes: pste:PSTEL_08495 or gpa:GPA_27650 or bpf:BpOF4_05935 or pri:PRIO_0585

23. Gmp Synthetase, EC 6.3.4.1, 6.3.5.2
   ATP + NH3 + XMP => PPi + AMP + 3 H+ + GMP  (cytosol)
   Genes: pbq:C3V37_06985

24. GMP synthase, EC 6.3.5.2
   H2O + ATP + L-Glutamine + XMP => PPi + AMP + L-Glutamate + 3 H+ + GMP  (cytosol)
   Genes: pbq:C3V37_06985

25. 2',3'-Cyclic GMP 3'-nucleotidohydrolase, EC 3.1.4.16
   2',3'-Cyclic GMP + H2O <=> Gp + H+  (cytosol)
   Genes: pste:PSTEL_08495 or pri:PRIO_0585

26. 3'-nucleotidase (GMP), EC 3.1.3.6
   H2O + Gp => Guanosine + Phosphate  (cytosol)
   Genes: pste:PSTEL_08495 or pri:PRIO_0585

27. 2',3'-Cyclic AMP 3'-nucleotidohydrolase, EC 3.1.4.16
   2',3'-Cyclic AMP + H2O <=> 3'-AMP + H+  (cytosol)
   Genes: pste:PSTEL_08495 or pri:PRIO_0585

28. 3'-Adenosine monophosphate phosphohydrolase, EC 3.1.3.6
   H2O + 3'-AMP => Phosphate + Adenosine  (cytosol)
   Genes: pste:PSTEL_08495 or pri:PRIO_0585

29. 5'-Nucleotidase, EC 3.1.3.5
   H2O + AMP => Adenosine + Phosphate  (cytosol)
   Genes: pste:PSTEL_08495 or gpa:GPA_27650 or bpf:BpOF4_05935 or pri:PRIO_0585

30. 2'-Deoxyadenosine 5'-monophosphate phosphohydrolase, EC 3.1.3.5
   dAMP + H2O => Deoxyadenosine + Phosphate  (cytosol)
   Genes: pste:PSTEL_08495 or gpa:GPA_27650 or bpf:BpOF4_05935 or pri:PRIO_0585

31. ATP:carbamate phosphotransferase, EC 2.7.2.2
   ADP + 2 H+ + Carbamoylphosphate => ATP + CO2 + NH3  (cytosol)
   Genes: pbq:C3V37_05935

32. Phosphoribosylaminoimidazole-Succinocarboxamide Synthetase, EC 6.3.2.6
   L-Aspartate + ATP + 5'-Phosphoribosyl-4-carboxy-5-aminoimidazole => SAICAR + ADP + Phosphate + 2 H+  (cytosol)
   Genes: pbq:C3V37_04275 or pbq:C3V37_03280

33. 2'-Deoxyinosine-5'-triphosphate pyrophosphohydrolase, EC 3.6.1.-, 3.6.1.19
   dITP + H2O => dIMP + PPi + 2 H+  (cytosol)
   Genes: htq:FRZ44_51300 or pbq:C3V37_07720

34. XTP pyrophosphohydrolase, EC 3.6.1.-, 3.6.1.19, 3.6.1.66
   XTP + H2O => PPi + 2 H+ + XMP  (cytosol)
   Genes: htq:FRZ44_51300 or pbq:C3V37_07720

35. GTP diphosphohydrolase (diphosphate-forming), EC 3.6.1.19, 3.6.1.8
   H2O + GTP => PPi + 2 H+ + GMP  (cytosol)
   Genes: htq:FRZ44_51300 or pbq:C3V37_07720

36. Inosine 5'-triphosphate pyrophosphohydrolase, EC 3.6.1.-, 3.6.1.19, 3.6.1.8
   H2O + ITP => PPi + 2 H+ + IMP  (cytosol)
   Genes: htq:FRZ44_51300 or pbq:C3V37_07720

37. Hypoxanthine Phosphoribosyltransferase, EC 2.4.2.8
   HYXN + PRPP => PPi + H+ + IMP  (cytosol)
   Genes: pbq:C3V37_02445

38. Xmp:Pyrophosphate Phosphoribosyltransferase, EC 2.4.2.22, 2.4.2.8
   XAN + PRPP => PPi + H+ + XMP  (cytosol)
   Genes: pbq:C3V37_02445

39. 2'-Deoxyadenosine 5'-Triphosphate:Oxydized-Thioredoxin 2'-Oxidoreductase, EC 1.17.4.2
   ATP + trdrd <=> dATP + H2O + trdox  (cytosol)
   Genes: cace:CACET_c36640

40. dATP:pyruvate 2-O-phosphotransferase, EC 2.7.1.40
   Phosphoenolpyruvate + H+ + dADP <=> Pyruvate + dATP  (cytosol)
   Genes: pbq:C3V37_00395

41. GTP:pyruvate 2-O-phosphotransferase, EC 2.7.1.40
   GDP + Phosphoenolpyruvate + H+ <=> Pyruvate + GTP  (cytosol)
   Genes: pbq:C3V37_00395

42. dATP:pyruvate O2-phosphotransferase, EC 2.7.1.40
   Phosphoenolpyruvate + H+ + dGDP <=> Pyruvate + dGTP  (cytosol)
   Genes: pbq:C3V37_00395

43. 2'-Deoxyguanosine 5'-triphosphate diphosphohydrolase, EC 3.6.1.-, 3.6.1.19
   dGTP + H2O => PPi + 2 H+ + dGMP  (cytosol)
   Genes: htq:FRZ44_51300 or pbq:C3V37_07720

44. 2'-Deoxyguanosine 5'-monophosphate phosphohydrolase, EC 3.1.3.5
   dGMP + H2O => Deoxyguanosine + Phosphate  (cytosol)
   Genes: pste:PSTEL_08495 or gpa:GPA_27650 or bpf:BpOF4_05935 or pri:PRIO_0585

45. dGTP triphosphohydrolase, EC 3.1.5.1
   H2O + dGTP <=> Triphosphate + Deoxyguanosine + H+  (cytosol)
   Genes: pbq:C3V37_01440

46. Dgmp Phosphotransferase, EC 2.7.4.12, 2.7.4.8
   ATP + H+ + dGMP <=> ADP + dGDP  (cytosol)
   Genes: pbq:C3V37_02060

47. 2'-Deoxyguanosine 5'-diphosphate:oxidized-thioredoxin, EC 1.17.4.1
   GDP + trdrd <=> H2O + dGDP + trdox  (cytosol)
   Genes: pbq:C3V37_05905

48. 2'-Deoxyguanosine 5'-Triphosphate:Oxydized-Thioredoxin 2'-Oxidoreductase, EC 1.17.4.2
   GTP + trdrd <=> H2O + dGTP + trdox  (cytosol)
   Genes: cace:CACET_c36640

49. 2'-Deoxyadenosine 5'-diphosphate:oxidized-thioredoxin, EC 1.17.4.1
   ADP + trdrd <=> H2O + dADP + trdox  (cytosol)
   Genes: pbq:C3V37_05905

50. Atp:Damp Phosphotransferase, EC 2.7.4.11, 2.7.4.3
   ATP + H+ + dAMP <=> ADP + dADP  (cytosol)
   Genes: pbq:C3V37_03930

51. Sulfate Adenylyltransferase, EC 2.7.7.4
   PPi + APS => ATP + Sulfate  (cytosol)
   Genes: cck:Ccar_10415 or hyt:HXX25_00180 or nmv:NITMOv2_0338 or brk:CWS35_01960 or rpc:RPC_4017 or aot:AcetOri_orf00361 or gbm:Gbem_1629

52. Adenylylsulfate Kinase, EC 2.7.1.25
   ATP + APS <=> 3-phosphoadenylylsulfate + ADP + H+  (cytosol)
   Genes: cck:Ccar_10415 or hyt:HXX25_00180 or nmv:NITMOv2_0338 or brk:CWS35_01960 or rpc:RPC_4017 or aot:AcetOri_orf00361

53. Adenylokinase, EC 2.7.4.3
   ATP + AMP + H+ <=> 2 ADP  (cytosol)
   Genes: pbq:C3V37_03930

54. 3.6.4.9-RXN, EC 3.6.1.15, 3.6.1.3, 3.6.1.5
   H2O + ATP => ADP + Phosphate + H+  (cytosol)
   Genes: pbq:C3V37_07190 or fno:Fnod_1347 or ccb:Clocel_1523 or hbv:ABIV_1707

55. Glutamine Ribosylpyrophosphate 5-Phosphate Amidotransferase, EC 2.4.2.14
   H2O + L-Glutamine + PRPP => 5-Phosphoribosylamine + PPi + L-Glutamate + H+  (cytosol)
   Genes: pbq:C3V37_03275

56. Gtp Diphosphokinase, EC 2.7.6.5
   ATP + GTP <=> AMP + 2 H+ + Guanosine 5'-triphosphate,3'-diphosphate  (cytosol)
   Genes: csci:HDCHBGLK_00256 or pbq:C3V37_02160 or bacq:DOE78_09915

57. Guanosine-5'-Triphosphate,3'-Diphosphate Pyrophosphatase, EC 3.6.1.11, 3.6.1.40
   Guanosine 5'-triphosphate,3'-diphosphate + H2O => Guanosine 3',5'-bis(diphosphate) + Phosphate + H+  (cytosol)
   Genes: pbq:C3V37_03135 or tid:Thein_0147

58. Guanosine-3',5'-bis(diphosphate) 3'-pyrophosphohydrolase, EC 3.1.7.2
   H2O + Guanosine 3',5'-bis(diphosphate) => PPi + GDP  (cytosol)
   Genes: csci:HDCHBGLK_00256 or pbq:C3V37_02160 or rum:CK1_15690

59. Adp-Ribose Pyrophosphatase, EC 3.6.1.-, 3.6.1.13, 3.6.1.21
   ADPribose + H2O => AMP + 2 H+ + ribose-5-phosphate  (cytosol)
   Genes: pbq:C3V37_00930

Genes: pbq:C3V37_01590, bof:FQV39_14950, aba:Acid345_2395, ter:Tery_3412, pel:SAR11G3_00208, lfs:HFV01_24045, pho:PH1001, pbq:C3V37_01675, pbq:C3V37_04780, pbq:C3V37_02445, syf:Synpcc7942_2454, pste:PSTEL_08495, pri:PRIO_0585, gpa:GPA_27650, bpf:BpOF4_05935, pbq:C3V37_01665, pbq:C3V37_05935, pbq:C3V37_03135, tid:Thein_0147, pbq:C3V37_04275, pbq:C3V37_03280, htq:FRZ44_51300, pbq:C3V37_07720, pbq:C3V37_01440, cace:CACET_c36640, pbq:C3V37_00395, cck:Ccar_10415, hyt:HXX25_00180, nmv:NITMOv2_0338, brk:CWS35_01960, rpc:RPC_4017, aot:AcetOri_orf00361, gbm:Gbem_1629, pbq:C3V37_01565, pbq:C3V37_03930, pbq:C3V37_06985, pbq:C3V37_03265, pbq:C3V37_01660, pbq:C3V37_07190, fno:Fnod_1347, ccb:Clocel_1523, hbv:ABIV_1707, pbq:C3V37_03505, pbq:C3V37_01670, bpro:PMF13cell1_05378, clt:CM240_2724, pbq:C3V37_03270, pbq:C3V37_03275, csci:HDCHBGLK_00256, pbq:C3V37_02160, rum:CK1_15690, bacq:DOE78_09915, pbq:C3V37_02060, mrb:Mrub_1608, pbq:C3V37_05905, pbq:C3V37_00930